Alanine, aspartate and glutamate metabolism in Zea mays
Subsystem of Evidenced-Zma-Model_SEED_model (cropsinsilico/tissue-specific-FBA-models), a genome-scale metabolic model of Zea mays. It holds 36 reactions and 128 genes.
The model file names no subsystems; reactions are grouped by the subsystem or pathway that their identifiers have in BiGG, VMH, KEGG or MetaCyc, so a group may be only a fragment of its pathway.

reaction | equation | compartment | EC | gene rule | PMID
rxn00113_c0: Carbon-dioxide ammonia ligase ADP-forming carbamate-phosphorylating | 2 ATP + H2O + NH3 + CO2 -> 2 ADP + Phosphate + Carbamoylphosphate + 3 H+ | cytosol_0 | 6.3.4.16 | GRMZM2G700683_T01.CDS or GRMZM2G147450_T03.CDS or GRMZM2G029573_T04.CDS or GRMZM2G147450_T02.CDS or GRMZM2G061990_T01.CDS or GRMZM2G029573_T02.CDS or GRMZM2G029573_T03.CDS or GRMZM2G147450_T01.CDS or GRMZM2G029573_T01.CDS | -
rxn31319_d0: 6.3.4.16-RXN.d_d0 | 2 ATP + H2O + NH3 + CO2 -> 2 ADP + Phosphate + Carbamoylphosphate + 3 H+ | plastid_0 | 6.3.4.16 | GRMZM2G700683_T01.CDS or GRMZM2G147450_T03.CDS or GRMZM2G029573_T04.CDS or GRMZM2G147450_T02.CDS or GRMZM2G061990_T01.CDS or GRMZM2G029573_T02.CDS or GRMZM2G029573_T03.CDS or GRMZM2G147450_T01.CDS or GRMZM2G029573_T01.CDS | -
rxn30355_x0: aspartate transaminase peroxisomal x0 | L-Aspartate + 2-Oxoglutarate <-> Oxaloacetate + L-Glutamate | peroxisome_0 | 2.6.1.1 | GRMZM2G094712_T05.CDS or GRMZM2G094712_T02.CDS or GRMZM2G094712_T01.CDS or GRMZM2G094712_T04.CDS or GRMZM2G094712_T06.CDS or GRMZM2G094712_T03.CDS | -
rxn27694_m0: Alanine--glyoxylate aminotransferase m0 | L-Alanine + Glyoxalate <-> Pyruvate + Glycine | mitochondria_0 | 2.6.1.44 | GRMZM2G124353_T01.CDS | -
rxn27697_m0: Alanine aminotransferase m0 | L-Alanine + 2-Oxoglutarate <-> Pyruvate + L-Glutamate | mitochondria_0 | 2.6.1.2 | GRMZM2G124963_T03.CDS or GRMZM2G124963_T02.CDS or GRMZM2G088064_T02.CDS or GRMZM5G828630_T01.CDS or GRMZM2G053939_T01.CDS or GRMZM2G124963_T01.CDS or GRMZM5G828630_T02.CDS or GRMZM2G088064_T01.CDS or GRMZM2G053999_T01.CDS or GRMZM2G088064_T03.CDS | -
rxn19827_m0: L-Glutamate:NAD+ oxidoreductase (deaminating) | H2O + L-Glutamate + NAD <-> NADH + H+ + 2-Oxoglutarate + NH3 | mitochondria_0 | 1.4.1.2 | GRMZM2G427097_T02.CDS or GRMZM2G178415_T04.CDS or GRMZM2G178415_T05.CDS or GRMZM2G178415_T02.CDS or GRMZM2G178415_T06.CDS or GRMZM2G178415_T01.CDS or GRMZM2G427097_T01.CDS or GRMZM2G178415_T03.CDS | -
rxn27720_m0: glutamic-aspartic aminotransferase m0 | L-Aspartate + 2-Oxoglutarate <-> Oxaloacetate + L-Glutamate | mitochondria_0 | 2.6.1.1 | GRMZM2G146677_T01.CDS or GRMZM2G146677_T02.CDS | -
rxn19836_m0: glutamate-ammonia ligase m0 | ATP + L-Glutamate + NH3 -> ADP + Phosphate + L-Glutamine + H+ | mitochondria_0 | 6.3.1.2 | GRMZM2G098290_T02.CDS or GRMZM2G098290_T01.CDS or GRMZM2G098290_T03.CDS | -
rxn20649_m0: 1-pyrroline-5-carboxylate dehydrogenase m0 | 1-Pyrroline-5-carboxylate + 2 H2O + NAD <-> NADH + H+ + L-Glutamate | mitochondria_0 | 1.5.1.12 | GRMZM2G090087_T02.CDS or GRMZM2G090087_T03.CDS or GRMZM2G090087_T01.CDS | -
rxn27695_x0: L-alanine-glycine transaminase x0 | L-Alanine + Glyoxalate <-> Pyruvate + Glycine | peroxisome_0 | 2.6.1.44 | GRMZM5G840582_T03.CDS or GRMZM2G050481_T01.CDS or GRMZM2G359559_T01.CDS or GRMZM2G137868_T02.CDS or GRMZM2G124353_T01.CDS or GRMZM2G137868_T04.CDS or GRMZM5G840582_T01.CDS or GRMZM2G137868_T03.CDS or GRMZM2G119511_T01.CDS or GRMZM2G137868_T01.CDS or GRMZM2G359559_T02.CDS or GRMZM5G840582_T02.CDS or GRMZM2G137868_T05.CDS | -
rxn00503_c0: S-1-pyrroline-5-carboxylate NAD oxidoreductase | 1-Pyrroline-5-carboxylate + 2 H2O + NAD <-> NADH + H+ + L-Glutamate | cytosol_0 | 1.5.1.12 | GRMZM2G090087_T02.CDS or GRMZM2G090087_T03.CDS or GRMZM2G090087_T01.CDS | -
rxn00069_c0: L-glutamate:NAD+ oxidoreductase (transaminating) | 2 L-Glutamate + NAD <-> NADH + H+ + L-Glutamine + 2-Oxoglutarate | cytosol_0 | 1.4.1.14 | GRMZM2G085078_T01.CDS or GRMZM2G375064_T01.CDS or GRMZM2G077054_T01.CDS or GRMZM2G085078_T02.CDS | -
rxn00182_c0: L-Glutamate:NAD+ oxidoreductase (deaminating) | H2O + L-Glutamate + NAD <-> NADH + H+ + 2-Oxoglutarate + NH3 | cytosol_0 | 1.4.1.2 | GRMZM2G427097_T02.CDS or GRMZM2G178415_T04.CDS or GRMZM2G178415_T05.CDS or GRMZM2G178415_T02.CDS or GRMZM2G178415_T06.CDS or GRMZM2G178415_T01.CDS or GRMZM2G427097_T01.CDS or GRMZM2G178415_T03.CDS | -
rxn00184_c0: L-Glutamate:NADP+ oxidoreductase (deaminating) | NADP + H2O + L-Glutamate <-> NADPH + H+ + 2-Oxoglutarate + NH3 | cytosol_0 | 1.4.1.4 | GRMZM2G015289_T01.CDS or GRMZM2G015289_T02.CDS | -
rxn00191_c0: L-Alanine:2-oxoglutarate aminotransferase | L-Alanine + 2-Oxoglutarate <-> Pyruvate + L-Glutamate | cytosol_0 | 2.6.1.2 | GRMZM2G124963_T03.CDS or GRMZM5G840582_T03.CDS or GRMZM2G124963_T02.CDS or GRMZM2G088064_T02.CDS or GRMZM5G828630_T01.CDS or GRMZM2G053939_T01.CDS or GRMZM2G124963_T01.CDS or GRMZM5G828630_T02.CDS or GRMZM5G840582_T01.CDS or GRMZM2G088064_T01.CDS or GRMZM2G053999_T01.CDS or GRMZM5G840582_T02.CDS or GRMZM2G088064_T03.CDS | -
rxn00272_c0: L-Alanine:glyoxylate aminotransferase | L-Alanine + Glyoxalate <-> Pyruvate + Glycine | cytosol_0 | 2.6.1.44 | GRMZM2G359559_T01.CDS or GRMZM2G137868_T02.CDS or GRMZM2G030571_T02.CDS or GRMZM2G124353_T01.CDS or GRMZM2G137868_T04.CDS or GRMZM2G107739_T01.CDS or GRMZM2G119511_T01.CDS or GRMZM2G359559_T02.CDS or GRMZM2G137868_T01.CDS or GRMZM5G840582_T02.CDS or GRMZM2G030571_T01.CDS or GRMZM2G050481_T01.CDS or GRMZM5G840582_T03.CDS or GRMZM2G107739_T02.CDS or GRMZM2G127350_T01.CDS or GRMZM5G840582_T01.CDS or GRMZM2G137868_T03.CDS or GRMZM2G107739_T03.CDS or GRMZM2G137868_T05.CDS or GRMZM2G030571_T03.CDS | -
rxn24212_c0: 4-aminobutyrate transaminase pyruvate dependent | GABA + Pyruvate <-> L-Alanine + 4-Oxobutanoate | cytosol_0 | 2.6.1.- | GRMZM2G108125_T02.CDS or GRMZM5G891209_T01.CDS or GRMZM5G817886_T01.CDS or GRMZM2G093900_T02.CDS or GRMZM2G108125_T01.CDS or GRMZM2G093900_T03.CDS or GRMZM5G817886_T02.CDS or GRMZM2G093900_T01.CDS or GRMZM2G108125_T03.CDS | -
rxn00508_c0: Succinate-semialdehyde:NAD+ oxidoreductase | 4-Oxobutanoate + H2O + NAD <-> NADH + 2 H+ + Succinate | cytosol_0 | 1.2.1.24 | GRMZM2G128114_T04.CDS or GRMZM2G128114_T03.CDS or GRMZM2G119482_T01.CDS or GRMZM2G128114_T01.CDS or GRMZM2G128114_T02.CDS | -
rxn00187_c0: L-Glutamate:ammonia ligase (ADP-forming) | ATP + L-Glutamate + NH3 -> ADP + Phosphate + L-Glutamine + H+ | cytosol_0 | 6.3.1.2 | GRMZM2G046601_T03.CDS or GRMZM2G036464_T01.CDS or GRMZM5G872068_T01.CDS or GRMZM2G024104_T05.CDS or GRMZM2G098290_T01.CDS or GRMZM2G098290_T02.CDS or GRMZM2G024104_T04.CDS or GRMZM2G098290_T03.CDS or GRMZM2G050514_T01.CDS or GRMZM2G046601_T02.CDS or GRMZM2G050514_T03.CDS or GRMZM2G024104_T01.CDS or GRMZM2G024104_T02.CDS or GRMZM2G050514_T02.CDS or GRMZM2G046601_T04.CDS or GRMZM2G024104_T03.CDS or GRMZM2G036464_T02.CDS or GRMZM2G046601_T01.CDS | -
rxn00189_c0: L-Glutamine amidohydrolase | L-Glutamine + H2O -> L-Glutamate + NH3 | cytosol_0 | 6.3.5.4 | GRMZM2G049588_T02.CDS or GRMZM2G049588_T01.CDS or GRMZM2G049588_T03.CDS | -
rxn00194_c0: L-glutamate 1-carboxy-lyase 4-aminobutanoate-forming | L-Glutamate + H+ -> GABA + CO2 | cytosol_0 | 4.1.1.15 | GRMZM2G017110_T02.CDS or GRMZM2G017110_T01.CDS or GRMZM2G017110_T03.CDS | -
rxn00260_c0: L-Aspartate:2-oxoglutarate aminotransferase | L-Aspartate + 2-Oxoglutarate <-> Oxaloacetate + L-Glutamate | cytosol_0 | 2.6.1.1 | GRMZM2G400604_T02.CDS or GRMZM5G836910_T01.CDS or GRMZM2G033799_T03.CDS or GRMZM2G400604_T01.CDS or GRMZM2G094712_T02.CDS or GRMZM2G094712_T04.CDS or GRMZM2G033799_T01.CDS or GRMZM2G033799_T02.CDS or GRMZM2G094712_T05.CDS or GRMZM2G400604_T03.CDS or GRMZM2G146677_T01.CDS or GRMZM2G094712_T01.CDS or GRMZM2G146677_T02.CDS or GRMZM2G094712_T06.CDS or GRMZM2G094712_T03.CDS | -
rxn15064_c0: L-glutamine D-fructose-6-phosphate isomerase deaminating | L-Glutamine + 6-O-phosphonato-beta-D-fructofuranose <-> D-Glucosamine phosphate + L-Glutamate | cytosol_0 | 2.6.1.16 | GRMZM2G005849_T01.CDS or GRMZM2G005849_T02.CDS or GRMZM2G005849_T03.CDS or GRMZM2G180155_T01.CDS | -
rxn00416_c0: L-aspartate:L-glutamine amido-ligase (AMP-forming) | L-Aspartate + ATP + L-Glutamine + H2O -> PPi + AMP + L-Asparagine + L-Glutamate + 2 H+ | cytosol_0 | 6.3.5.4 | GRMZM2G074589_T01.CDS or GRMZM2G093175_T01.CDS or GRMZM2G074589_T02.CDS or GRMZM2G093175_T02.CDS | -
rxn00342_c0: L-Asparagine amidohydrolase | L-Asparagine + H2O -> L-Aspartate + NH3 | cytosol_0 | 3.5.1.38 | GRMZM2G129540_T01.CDS or GRMZM2G129540_T02.CDS or GRMZM2G082032_T01.CDS or GRMZM2G531230_T01.CDS | -
rxn01434_c0: L-Citrulline:L-aspartate ligase (AMP-forming) | L-Aspartate + ATP + Citrulline -> PPi + L-Argininosuccinate + AMP + 2 H+ | cytosol_0 | 6.3.4.5 | GRMZM2G010406_T01.CDS or GRMZM2G010406_T06.CDS or GRMZM2G010406_T02.CDS or GRMZM2G010406_T04.CDS or GRMZM2G010406_T05.CDS or GRMZM2G010406_T03.CDS | -
rxn00802_c0: 2-Nomega-L-argininosuccinate arginine-lyase fumarate-forming | L-Argininosuccinate <-> L-Arginine + Fumarate | cytosol_0 | 4.3.2.1 | GRMZM2G124059_T01.CDS | -
rxn27251_m0: succinic semialdehyde dehydrogenase NAD m0 | 4-Oxobutanoate + H2O + NAD <-> NADH + 2 H+ + Succinate | mitochondria_0 | 1.2.1.24 | GRMZM2G128114_T04.CDS or GRMZM2G128114_T03.CDS or GRMZM2G119482_T01.CDS or GRMZM2G128114_T01.CDS or GRMZM2G128114_T02.CDS | -
rxn27717_d0: ARGSS | L-Aspartate + ATP + Citrulline -> PPi + L-Argininosuccinate + AMP + 2 H+ | plastid_0 | 6.3.4.5 | GRMZM2G010406_T01.CDS or GRMZM2G010406_T06.CDS or GRMZM2G010406_T02.CDS or GRMZM2G010406_T04.CDS or GRMZM2G010406_T05.CDS or GRMZM2G010406_T03.CDS | -
rxn27716_d0: 2-(Nomega-L-arginino)succinate arginine-lyase (fumarate-forming) | L-Argininosuccinate <-> L-Arginine + Fumarate | plastid_0 | 4.3.2.1 | GRMZM2G124059_T01.CDS | -
rxn38000_w0: 6.3.4.16-RXN.w_w0 | 2 ATP + NH3 + H2O + CO2 -> 2 ADP + Carbamoylphosphate + 3 H+ + Phosphate | cell_Wall_0 | 6.3.4.16 | GRMZM2G700683_T01.CDS or GRMZM2G147450_T03.CDS or GRMZM2G029573_T04.CDS or GRMZM2G147450_T02.CDS or GRMZM2G061990_T01.CDS or GRMZM2G029573_T02.CDS or GRMZM2G029573_T03.CDS or GRMZM2G147450_T01.CDS or GRMZM2G029573_T01.CDS | -
rxn38029_n0: ALT | L-Alanine + 2-Oxoglutarate <-> Pyruvate + L-Glutamate | nucleus_0 | 2.6.1.2 | GRMZM2G124963_T03.CDS or GRMZM5G840582_T03.CDS or GRMZM2G124963_T02.CDS or GRMZM2G088064_T02.CDS or GRMZM5G828630_T01.CDS or GRMZM2G053939_T01.CDS or GRMZM2G124963_T01.CDS or GRMZM5G828630_T02.CDS or GRMZM5G840582_T01.CDS or GRMZM2G088064_T01.CDS or GRMZM2G053999_T01.CDS or GRMZM5G840582_T02.CDS or GRMZM2G088064_T03.CDS | -
rxn38046_w0: AS | L-Aspartate + ATP + H2O + L-Glutamine -> PPi + L-Glutamate + AMP + 2 H+ + L-Asparagine | cell_Wall_0 | 6.3.5.4 | GRMZM2G074589_T01.CDS or GRMZM2G093175_T01.CDS or GRMZM2G074589_T02.CDS or GRMZM2G093175_T02.CDS | -
rxn00189_w0: L-Glutamine amidohydrolase | L-Glutamine + H2O -> L-Glutamate + NH3 | cell_Wall_0 | 6.3.5.4 | unknown gene | -
rxn27888_d0: GLUTAMATE-SYNTHASE-NADH-RXN | 2 L-Glutamate + NAD <-> NADH + H+ + L-Glutamine + 2-Oxoglutarate | plastid_0 | 1.4.1.14 | GRMZM2G085078_T01.CDS or GRMZM2G375064_T01.CDS or GRMZM2G077054_T01.CDS or GRMZM2G085078_T02.CDS | -
rxn27719_d0: glutamic-aspartic aminotransferase d0 | L-Aspartate + 2-Oxoglutarate <-> Oxaloacetate + L-Glutamate | plastid_0 | 2.6.1.1 | GRMZM2G400604_T02.CDS or GRMZM5G836910_T01.CDS or GRMZM2G033799_T03.CDS or GRMZM2G400604_T01.CDS or GRMZM2G094712_T02.CDS or GRMZM2G094712_T04.CDS or GRMZM2G033799_T01.CDS or GRMZM2G033799_T02.CDS or GRMZM2G094712_T05.CDS or GRMZM2G400604_T03.CDS or GRMZM2G094712_T01.CDS or GRMZM2G094712_T06.CDS or GRMZM2G094712_T03.CDS | -